Automatically generated from KEGG database (SysBioChalmers/RAVEN): Caffeine metabolism
Organism: an organism or community that the file does not name
42 reactions.

1. S-adenosyl-L-methionine:xanthosine N7-methyltransferase, EC 2.1.1.158
   S-Adenosyl-L-methionine + Xanthosine <=> S-Adenosyl-homocysteine + 7-Methylxanthosine

2. S-adenosyl-L-methionine:7-methylxanthine N3-methyltransferase, EC 2.1.1.159, 2.1.1.160
   S-Adenosyl-L-methionine + 7-Methylxanthine <=> S-Adenosyl-homocysteine + Theobromine

3. S-adenosyl-L-methionine:3,7-dimethylxanthine N1-methyltransferase, EC 2.1.1.160
   S-Adenosyl-L-methionine + Theobromine <=> S-Adenosyl-homocysteine + Caffeine

4. caffeine:oxygen oxidoreductase (N3-demethylating), EC 1.14.13.179, 1.14.14.1
   NADPH + O2 + H+ + Caffeine <=> H2O + NADP + Formaldehyde + Paraxanthine

5. caffeine:oxygen oxidoreductase (N3-demethylating), EC 1.14.13.179
   NADH + O2 + H+ + Caffeine <=> H2O + NAD + Formaldehyde + Paraxanthine

6. caffeine:oxygen oxidoreductase (N1-demethylating), EC 1.14.13.178
   NADH + O2 + H+ + Caffeine <=> H2O + NAD + Formaldehyde + Theobromine

7. caffeine:oxygen oxidoreductase (N1-demethylating), EC 1.14.13.178
   NADPH + O2 + H+ + Caffeine <=> H2O + NADP + Formaldehyde + Theobromine

8. paraxanthine:oxygen oxidoreductase (N1-demethylating), EC 1.14.13.178
   NADH + O2 + H+ + Paraxanthine <=> H2O + NAD + Formaldehyde + 7-Methylxanthine

9. paraxanthine:oxygen oxidoreductase (N1-demethylating), EC 1.14.13.178
   NADPH + O2 + H+ + Paraxanthine <=> H2O + NADP + Formaldehyde + 7-Methylxanthine

10. rxn07749, EC 1.13.12.-
   NADH + O2 + H+ + Paraxanthine <=> H2O + NAD + Formaldehyde + 1-Methylxanthine

11. rxn07750, EC 1.13.12.-
   NADPH + O2 + H+ + Paraxanthine <=> H2O + NADP + Formaldehyde + 1-Methylxanthine

12. theobromine:oxygen oxidoreductase (N3-demethylating), EC 1.14.13.179
   NADH + O2 + H+ + Theobromine <=> H2O + NAD + Formaldehyde + 7-Methylxanthine

13. theobromine:oxygen oxidoreductase (N3-demethylating), EC 1.14.13.179
   NADPH + O2 + H+ + Theobromine <=> H2O + NADP + Formaldehyde + 7-Methylxanthine

14. rxn07753, EC 1.13.12.-
   NADH + O2 + H+ + Theobromine <=> H2O + NAD + Formaldehyde + 3-Methylxanthine

15. rxn07754, EC 1.13.12.-
   NADPH + O2 + H+ + Theobromine <=> H2O + NADP + Formaldehyde + 3-Methylxanthine

16. 7-methylxanthine:oxygen oxidoreductase (demethylating), EC 1.14.13.128
   NADH + O2 + H+ + 7-Methylxanthine <=> H2O + NAD + Formaldehyde + XAN

17. 7-methylxanthine:oxygen oxidoreductase (demethylating), EC 1.14.13.128
   NADPH + O2 + H+ + 7-Methylxanthine <=> H2O + NADP + Formaldehyde + XAN

18. 3-methylxanthine:oxygen oxidoreductase (N3-demethylating), EC 1.14.13.179
   NADH + O2 + H+ + 3-Methylxanthine <=> H2O + NAD + Formaldehyde + XAN

19. 3-methylxanthine:oxygen oxidoreductase (N3-demethylating), EC 1.14.13.179
   NADPH + O2 + H+ + 3-Methylxanthine <=> H2O + NADP + Formaldehyde + XAN

20. 1-methylxanthine:oxygen oxidoreductase (N1-demethylating), EC 1.14.13.178
   NADH + O2 + H+ + 1-Methylxanthine <=> H2O + NAD + Formaldehyde + XAN

21. 1-methylxanthine:oxygen oxidoreductase (N1-demethylating), EC 1.14.13.178
   NADPH + O2 + H+ + 1-Methylxanthine <=> H2O + NADP + Formaldehyde + XAN

22. rxn07761, EC 1.13.12.-
   NADH + O2 + H+ + Caffeine <=> H2O + NAD + Formaldehyde + Theophylline

23. rxn07762, EC 1.13.12.-
   NADPH + O2 + H+ + Caffeine <=> H2O + NADP + Formaldehyde + Theophylline

24. theophylline:oxygen oxidoreductase (N1-demethylating), EC 1.14.13.178
   NADH + O2 + H+ + Theophylline <=> H2O + NAD + Formaldehyde + 3-Methylxanthine

25. theophylline:oxygen oxidoreductase (N1-demethylating), EC 1.14.13.178
   NADPH + O2 + H+ + Theophylline <=> H2O + NADP + Formaldehyde + 3-Methylxanthine

26. theophylline:oxygen oxidoreductase (N3-demethylating), EC 1.14.13.179
   NADH + O2 + H+ + Theophylline <=> H2O + NAD + Formaldehyde + 1-Methylxanthine

27. theophylline:oxygen oxidoreductase (N3-demethylating), EC 1.14.13.179
   NADPH + O2 + H+ + Theophylline <=> H2O + NADP + Formaldehyde + 1-Methylxanthine

28. 1-methylxanthine:oxygen oxidoreductase, EC 1.17.3.2
   H2O + O2 + 1-Methylxanthine => H2O2 + 1-Methyluric acid

29. rxn07733, EC 1.14.14.1
   Paraxanthine <=> 1-Methylxanthine

30. 7-methylxanthosine ribohydrolase, EC 3.2.2.25
   H2O + 7-Methylxanthosine <=> D-Ribose + 7-Methylxanthine

31. rxn07712
   S-Adenosyl-L-methionine + 7-Methylxanthine => S-Adenosyl-homocysteine + Paraxanthine

32. S-adenosyl-L-methionine:1,7-dimethylxanthine N3-methyltransferase, EC 2.1.1.160
   S-Adenosyl-L-methionine + Paraxanthine => S-Adenosyl-homocysteine + Caffeine

33. caffeine:ubiquinone oxidoreductase, EC 1.17.5.2
   H2O + Q + Caffeine <=> QH2 + 1,3,7-Trimethyluric acid

34. R07981, EC 1.7.3.3
   2 H2O + O2 + 1,3,7-Trimethyluric acid <=> CO2 + H2O2 + 3,6,8-Trimethylallantoin

35. R07982
   2 H2O + 3,6,8-Trimethylallantoin <=> Glyoxalate + Methylurea + 1,3-Dimethylurea
   Note: Incomplete reaction

36. 1,3,7-trimethylurate,NADH:oxygen oxidoreductase (1,3,7-trimethyl-5-hydroxyisourate forming), EC 1.14.13.212
   NADH + O2 + H+ + 1,3,7-Trimethyluric acid <=> H2O + NAD + C21144

37. rxn07730, EC 2.3.1.5
   Paraxanthine <=> AFMU

38. rxn07731
   AFMU => AAMU

39. rxn07735, EC 1.14.14.1, 1.14.14.-
   Paraxanthine <=> 1,7-Dimethyluric acid

40. 1,7-dimethylxanthine:oxygen oxidoreductase, EC 1.17.3.2
   H2O + O2 + Paraxanthine <=> H2O2 + 1,7-Dimethyluric acid

41. 7-methylxanthine:oxygen oxidoreductase, EC 1.17.3.2
   H2O + O2 + 7-Methylxanthine => H2O2 + 7-Methyluric acid

42. 3,7-dimethylxanthine:oxygen oxidoreductase, EC 1.17.3.2
   H2O + O2 + Theobromine => H2O2 + 3,7-Dimethyluric acid